One subsystem of 76856.6 (emmamglass/PATHGENN), a genome-scale metabolic model of Fusobacterium nucleatum subsp. nucleatum: 3 reactions.
The model file names no subsystems; reactions are grouped by the subsystem or pathway that their identifiers have in BiGG, VMH, KEGG or MetaCyc, so a group may be only a fragment of its pathway.

1. Acyl-Coa:Sn-Glycerol-3-Phosphate 1-O-Acyltransferase, EC 2.3.1.15
   Glycerol-3-phosphate + strcoa -> 1-octadecanoyl-sn-glycerol 3-phosphate + CoA  (cytosol)

2. 1-Acylglycerolphosphate Acyltransferase, EC 2.3.1.51
   strcoa + 1-octadecanoyl-sn-glycerol 3-phosphate -> CoA + (2R)-2,3-bis(octadecanoyloxy)propyl phosphate  (cytosol)

3. Cytidine Diphosphoglyceride Pyrophosphorylase, EC 2.7.7.41
   (2R)-2,3-bis(octadecanoyloxy)propyl phosphate + CTP -> PPi + CDP-1,2-dioctadecanoylglycerol  (cytosol)

Subsystem: superpathway of phospholipid biosynthesis I (bacteria)